Purine synthesis in Helicobacter pylori Hp H 24c
Subsystem of AGORA2 Helicobacter pylori Hp H 24c, a genome-scale metabolic model of Helicobacter pylori Hp H 24c, version 2.01. It holds 11 reactions and 6 genes.
Reactions are grouped by the subsystem they have in other AGORA2 strains.

1. adenylsuccinate lyase (ADSL1r), EC 4.3.2.2
   N6-(1,2-Dicarboxyethyl)-AMP <=> AMP + Fumarate  (cytoplasm)
   Genes: AYS49_RS04285 or WP_000893805.1 or WP_000893805.1 or AYS49_RS04285

2. adenylosuccinate lyase (ADSL2r), EC 4.3.2.2
   (S)-2-[5-Amino-1-(5-phospho-D-ribosyl)imidazole-4-carboxamido]succinate <=> 5-Amino-1-(5-Phospho-D-ribosyl)imidazole-4-carboxamide + Fumarate  (cytoplasm)
   Genes: WP_000893805.1 or AYS49_RS04285 or WP_000893805.1 or AYS49_RS04285

3. Phosphoribosylaminoimidazolecarboxamide Formyltransferase (AICART), EC 2.1.2.3
   10-Formyltetrahydrofolate + 5-Amino-1-(5-Phospho-D-ribosyl)imidazole-4-carboxamide <=> 5-Formamido-1-(5-phospho-D-ribosyl)imidazole-4-carboxamide + 5,6,7,8-Tetrahydrofolate  (cytoplasm)

4. IMP Cyclohydrolase (IMPC), EC 2.1.2.3, 3.5.4.10
   H2O + IMP <=> 5-Formamido-1-(5-phospho-D-ribosyl)imidazole-4-carboxamide  (cytoplasm)

5. Glutamine Phosphoribosyldiphosphate Amidotransferase (GLUPRT), EC 2.4.2.14
   L-glutamine + H2O + 5-Phospho-alpha-D-ribose 1-diphosphate => L-glutamate + Diphosphate + 5-Phospho-beta-D-ribosylamine  (cytoplasm)
   Genes: AYS49_RS06545 or WP_000789859.1

6. phosphoribosylglycinamide synthetase (PRAGS), EC 6.3.4.13
   ATP + Glycine + 5-Phospho-beta-D-ribosylamine => ADP + N1-(5-Phospho-D-ribosyl)glycinamide + H+ + phosphate  (cytoplasm)
   Genes: 992095.3.1286.peg

7. phosphoribosylglycinamide formyltransferase, irreversible (GARFTi), EC 2.1.2.2
   10-Formyltetrahydrofolate + N1-(5-Phospho-D-ribosyl)glycinamide => N2-Formyl-N1-(5-phospho-D-ribosyl)glycinamide + H+ + 5,6,7,8-Tetrahydrofolate  (cytoplasm)

8. Phosphoribosylformylglycinamidine Synthase (PRFGS), EC 6.3.5.3
   ATP + N2-Formyl-N1-(5-phospho-D-ribosyl)glycinamide + L-glutamine + H2O => ADP + 2-(Formamido)-N1-(5-phospho-D-ribosyl)acetamidine + L-glutamate + H+ + phosphate  (cytoplasm)

9. phosphoribosylaminoimidazole synthase (PRAIS), EC 6.3.3.1
   ATP + 2-(Formamido)-N1-(5-phospho-D-ribosyl)acetamidine => ADP + 5-amino-1-(5-phospho-D-ribosyl)imidazole + 2 H+ + phosphate  (cytoplasm)
   Genes: 992095.3.897_11.peg

10. Phosphoribosylaminoimidazole carboxylase (AIRC4), EC 4.1.1.21
   5-amino-1-(5-phospho-D-ribosyl)imidazole + ATP + Bicarbonate => 5-amino-1-(5-phospho-D-ribosyl)imidazole-4-carboxylate + ADP + H+ + phosphate  (cytoplasm)

11. phosphoribosylaminoimidazolesuccinocarboxamide synthase (PRASCSi), EC 6.3.2.6
   5-amino-1-(5-phospho-D-ribosyl)imidazole-4-carboxylate + L-aspartate + ATP => (S)-2-[5-Amino-1-(5-phospho-D-ribosyl)imidazole-4-carboxamido]succinate + ADP + H+ + phosphate  (cytoplasm)

Genes: AYS49_RS04285, WP_000893805.1, AYS49_RS06545, WP_000789859.1, 992095.3.1286.peg, 992095.3.897_11.peg